Citrate cycle (TCA cycle) in Lacticaseibacillus rhamnosus
Subsystem of Lactobacillus rhamnosus strain 40f (Tjmoutinho/Lactobacillus), a genome-scale metabolic model of Lacticaseibacillus rhamnosus. It holds 3 reactions and 2 genes.
The model file names no subsystems; reactions are grouped by the subsystem or pathway that their identifiers have in BiGG, VMH, KEGG or MetaCyc, so a group may be only a fragment of its pathway.

1. (S)-malate hydro-lyase (fumarate-forming) (rxn00799_c), EC 4.2.1.2
   L-Malate <=> H2O + Fumarate  (cytosol)
   Genes: 47715__SBML_DOTcSBML_DOT__peg_._1443

2. 3-Carboxy-1-hydroxypropyl-ThPP:lipoamde (rxn02376_c), EC 1.2.4.2
   Lipoamide + 3-Carboxy-1-hydroxypropyl-ThPP <=> TPP + S-Succinyldihydrolipoamide  (cytosol)
   Genes: 47715__SBML_DOTcSBML_DOT__peg_._2704

3. 2-Oxoglutarate:Thiamin diphosphate 2-oxidoreductase(decarboxylating (rxn00441_c), EC 1.2.4.2
   2-Oxoglutarate + TPP + H+ => CO2 + 3-Carboxy-1-hydroxypropyl-ThPP  (cytosol)
   Genes: 47715__SBML_DOTcSBML_DOT__peg_._2704